A KEGG organism pathway
Organism: Pantoea ananatis AJ13355 (Prokaryotes > Bacteria > Enterobacteria > Pantoea)
Derived from the reference map by orthology, which does not show that the pathway is active here.

[Reaction sequence 1]
1. D-Galactose <=> alpha-D-Galactose (R10619, EC 5.1.3.3). Catalysed by aldose 1-epimerase: galM (PAJ_0522), yihR (PAJ_2723).
2. alpha-D-Galactose => alpha-D-Galactose 1-phosphate. ATP + alpha-D-Galactose <=> ADP + alpha-D-Galactose 1-phosphate (R01092, EC 2.7.1.6). Catalysed by galactokinase: galK (PAJ_0523).
3. alpha-D-Galactose 1-phosphate + UDP-glucose <=> UDP-alpha-D-galactose + D-Glucose 1-phosphate. UDP-glucose + alpha-D-Galactose 1-phosphate <=> D-Glucose 1-phosphate + UDP-alpha-D-galactose (R00955, EC 2.7.7.12). Catalysed by UDPglucose--hexose-1-phosphate uridylyltransferase: galT (PAJ_0524).
4. UDP-alpha-D-galactose <=> UDP-glucose. UDP-glucose <=> UDP-alpha-D-galactose (R00291, EC 5.1.3.2). Catalysed by UDP-glucose 4-epimerase: galE (PAJ_1787).

[Further reactions]
  D-Tagatose 6-phosphate <=> D-Tagatose 1,6-bisphosphate. D-Tagatose 6-phosphate + ATP <=> D-Tagatose 1,6-bisphosphate + ADP (R03236, EC 2.7.1.11). Catalysed by 6-phosphofructokinase 1: pfkA (PAJ_1193), pfkA (PAJ_3087).
  D-Tagatose 6-phosphate <=> D-Tagatose 1,6-bisphosphate. CTP + D-Tagatose 6-phosphate <=> CDP + D-Tagatose 1,6-bisphosphate (R03237, EC 2.7.1.11). Catalysed by 6-phosphofructokinase 1: pfkA.
  D-Tagatose 6-phosphate <=> D-Tagatose 1,6-bisphosphate. UTP + D-Tagatose 6-phosphate <=> UDP + D-Tagatose 1,6-bisphosphate (R03238, EC 2.7.1.11). Catalysed by 6-phosphofructokinase 1: pfkA.
  D-Tagatose 6-phosphate <=> D-Tagatose 1,6-bisphosphate. ITP + D-Tagatose 6-phosphate <=> IDP + D-Tagatose 1,6-bisphosphate (R03239, EC 2.7.1.11). Catalysed by 6-phosphofructokinase 1: pfkA.
  D-Galactose <=> D-Tagatose (R13545, EC 5.3.1.4). Catalysed by L-arabinose isomerase: araA (PAJ_1159).
  Lactose => alpha-D-Glucose + D-Galactose. Lactose + H2O <=> alpha-D-Glucose + D-Galactose (R01678, EC 3.2.1.23). Catalysed by beta-galactosidase: lacZ (PAJ_3490).
  alpha-D-Glucose <=> alpha-D-Glucose 6-phosphate. ATP + alpha-D-Glucose <=> ADP + alpha-D-Glucose 6-phosphate (R01786, EC 2.7.1.2). Catalysed by glucokinase: glk (PAJ_2028).
  Galactan => D-Galactose. Galactan + H2O <=> D-Galactose + Galactan (R01105, EC 3.2.1.23). Catalysed by beta-galactosidase: lacZ.
  alpha-D-Galactosyl-(1->3)-1D-myo-inositol <=> D-Galactose + myo-Inositol. alpha-D-Galactosyl-(1->3)-1D-myo-inositol + H2O <=> myo-Inositol + D-Galactose (R01194, EC 3.2.1.22). Catalysed by alpha-galactosidase: melA (PAJ_2459).
  Raffinose => Sucrose. Raffinose + H2O <=> D-Galactose + Sucrose (R01103, EC 3.2.1.22). Catalysed by alpha-galactosidase: melA.
  Sucrose => D-Glucose + D-Fructose. Sucrose + H2O <=> D-Fructose + D-Glucose (R00801, EC 3.2.1.20, 3.2.1.26). Catalysed by alpha-glucosidase: yicI (PAJ_2555); beta-fructofuranosidase: scrB (PAJ_3494).
  Raffinose => Melibiose. Raffinose + H2O <=> Melibiose + D-Fructose (R02410, EC 3.2.1.26). Catalysed by beta-fructofuranosidase: scrB.
  Melibiose => D-Galactose + D-Glucose. Melibiose + H2O <=> D-Galactose + D-Glucose (R01101, EC 3.2.1.22). Catalysed by alpha-galactosidase: melA.
  Stachyose => D-Galactose + Raffinose. Stachyose + H2O <=> Raffinose + D-Galactose (R03634, EC 3.2.1.22). Catalysed by alpha-galactosidase: melA.
  Stachyose => D-Gal alpha 1->6D-Gal alpha 1->6D-Glucose. Stachyose + H2O <=> D-Gal alpha 1->6D-Gal alpha 1->6D-Glucose + D-Fructose (R03635, EC 3.2.1.26). Catalysed by beta-fructofuranosidase: scrB.
  D-Gal alpha 1->6D-Gal alpha 1->6D-Glucose => Melibiose + D-Galactose. D-Gal alpha 1->6D-Gal alpha 1->6D-Glucose + H2O <=> D-Galactose + Melibiose (R05549, EC 3.2.1.22). Catalysed by alpha-galactosidase: melA.
  D-Glucose 1-phosphate <=> UDP-glucose. UTP + D-Glucose 1-phosphate <=> Diphosphate + UDP-glucose (R00289, EC 2.7.7.9). Catalysed by UTP--glucose-1-phosphate uridylyltransferase: galU (PAJ_1416), galF (PAJ_1788).
  D-Glucose 1-phosphate <=> alpha-D-Glucose 6-phosphate (R00959, EC 5.4.2.2). Catalysed by phosphoglucomutase: pgm (PAJ_0476).
  3-beta-D-Galactosyl-sn-glycerol <=> Glycerol + D-Galactose. 3-beta-D-Galactosyl-sn-glycerol + H2O <=> D-Galactose + Glycerol (R01104, EC 3.2.1.22). Catalysed by alpha-galactosidase: melA.
  Epimelibiose <=> D-Mannose + D-Galactose. Epimelibiose + H2O <=> D-Mannose + D-Galactose (R01329, EC 3.2.1.22). Catalysed by alpha-galactosidase: melA.
  Melibiitol <=> D-Sorbitol + D-Galactose. Melibiitol + H2O <=> D-Sorbitol + D-Galactose (R02926, EC 3.2.1.22). Catalysed by alpha-galactosidase: melA.

Name of this pathway: Galactose metabolism - Pantoea ananatis AJ13355
KEGG pathway paj00052
Class: Metabolism > Carbohydrate metabolism

[Modules complete in this genome]
  Galactose degradation, Leloir pathway, galactose => alpha-D-glucose-1P (M00632)
  UDP-Gal biosynthesis, Gal => UDP-Gal (M00554)
